# Metabolic pathways - Streptomyces gardneri (part 10 of 10)
KEGG pathway sgx01100
Organism: Streptomyces gardneri (Prokaryotes > Bacteria > Actinomycetota > Streptomyces)
The steps and any description are KEGG's general ones. This genome's genes are matched to them by orthology.

## Further reactions
  Deoxyuridine <=> Uracil. Deoxyuridine + Orthophosphate <=> Uracil + 2-Deoxy-D-ribose 1-phosphate (R02484, EC 2.4.2.4, 2.4.2.1). Catalysed by thymidine phosphorylase: H4W23_25120; purine-nucleoside phosphorylase: H4W23_25305.
  (R)-S-Lactoylglutathione <=> Methylglyoxal. (R)-S-Lactoylglutathione <=> Glutathione + Methylglyoxal (R02530, EC 4.4.1.5). Catalysed by lactoylglutathione lyase: H4W23_14270.
  beta-D-Fructose 6-phosphate <=> alpha-D-Glucose 6-phosphate. alpha-D-Glucose 6-phosphate <=> beta-D-Fructose 6-phosphate (R02740, EC 5.3.1.9). Catalysed by glucose-6-phosphate isomerase: pgi.
  2-Deoxy-D-ribose 5-phosphate <=> D-Glyceraldehyde 3-phosphate. 2-Deoxy-D-ribose 5-phosphate <=> D-Glyceraldehyde 3-phosphate + Acetaldehyde (R01066, EC 4.1.2.4). Catalysed by deoxyribose-phosphate aldolase: deoC (H4W23_25235).
  2-Deoxy-D-ribose 5-phosphate <=> Deoxyribose. 2-Deoxy-D-ribose 5-phosphate + ADP <=> Deoxyribose + ATP (R02750, EC 2.7.1.15). Catalysed by ribokinase: rbsK.
  3-Oxoacyl-[acyl-carrier protein] <=> (3R)-3-Hydroxyacyl-[acyl-carrier protein]. (3R)-3-Hydroxyacyl-[acyl-carrier protein] + NADP+ <=> 3-Oxoacyl-[acyl-carrier protein] + NADPH + H+ (R02767, EC 1.1.1.100). Catalysed by 3-oxoacyl-[acyl-carrier protein] reductase: H4W23_03905, fabG, H4W23_09295, H4W23_12540, H4W23_17100, H4W23_29255, H4W23_31005, H4W23_31565, H4W23_38440.
  UDP-N-acetylmuramoyl-L-alanine <=> UDP-N-acetylmuramoyl-L-alanyl-D-glutamate. ATP + UDP-N-acetylmuramoyl-L-alanine + D-Glutamate <=> ADP + Orthophosphate + UDP-N-acetylmuramoyl-L-alanyl-D-glutamate (R02783, EC 6.3.2.9). Catalysed by UDP-N-acetylmuramoylalanine--D-glutamate ligase: H4W23_10540.
  UDP-N-acetylmuramoyl-L-alanyl-gamma-D-glutamyl-L-lysine <=> UDPMurNAc(oyl-L-Ala-D-gamma-Glu-L-Lys-D-Ala-D-Ala). ATP + UDP-N-acetylmuramoyl-L-alanyl-gamma-D-glutamyl-L-lysine + D-Alanyl-D-alanine <=> ADP + Orthophosphate + UDPMurNAc(oyl-L-Ala-D-gamma-Glu-L-Lys-D-Ala-D-Ala) (R04573, EC 6.3.2.10). Catalysed by UDP-N-acetylmuramoyl-tripeptide--D-alanyl-D-alanine ligase: murF.
  UDPMurNAc(oyl-L-Ala-D-gamma-Glu-L-Lys-D-Ala-D-Ala) <=> MurAc(oyl-L-Ala-D-gamma-Glu-L-Lys-D-Ala-D-Ala)-diphospho-undecaprenol. UDPMurNAc(oyl-L-Ala-D-gamma-Glu-L-Lys-D-Ala-D-Ala) + di-trans,poly-cis-Undecaprenyl phosphate <=> UMP + MurAc(oyl-L-Ala-D-gamma-Glu-L-Lys-D-Ala-D-Ala)-diphospho-undecaprenol (R05629, EC 2.7.8.13). Catalysed by phospho-N-acetylmuramoyl-pentapeptide-transferase: H4W23_10545.
  MurAc(oyl-L-Ala-D-gamma-Glu-L-Lys-D-Ala-D-Ala)-diphospho-undecaprenol <=> Undecaprenyl-diphospho-N-acetylmuramoyl-(N-acetylglucosamine)-L-alanyl-gamma-D-glutamyl-L-lysyl-D-alanyl-D-alanine. MurAc(oyl-L-Ala-D-gamma-Glu-L-Lys-D-Ala-D-Ala)-diphospho-undecaprenol + UDP-N-acetyl-alpha-D-glucosamine <=> Undecaprenyl-diphospho-N-acetylmuramoyl-(N-acetylglucosamine)-L-alanyl-gamma-D-glutamyl-L-lysyl-D-alanyl-D-alanine + UDP (R05662, EC 2.4.1.227). Catalysed by UDP-N-acetylglucosamine--N-acetylmuramyl-(pentapeptide) pyrophosphoryl-undecaprenol N-acetylglucosamine transferase: murG.
  Undecaprenyl-diphospho-N-acetylmuramoyl-(N-acetylglucosamine)-L-alanyl-gamma-D-glutamyl-L-lysyl-D-alanyl-D-alanine <=> Undecaprenyl-diphospho-N-acetylmuramoyl-(N-acetylglucosamine)-L-alanyl-D-isoglutaminyl-L-lysyl-D-alanyl-D-alanine. ATP + Undecaprenyl-diphospho-N-acetylmuramoyl-(N-acetylglucosamine)-L-alanyl-gamma-D-glutamyl-L-lysyl-D-alanyl-D-alanine + Ammonia <=> ADP + Orthophosphate + Undecaprenyl-diphospho-N-acetylmuramoyl-(N-acetylglucosamine)-L-alanyl-D-isoglutaminyl-L-lysyl-D-alanyl-D-alanine (R05030, EC 6.3.5.13). Catalysed by lipid II isoglutaminyl synthase (glutamine-hydrolysing): H4W23_05995; lipid II isoglutaminyl synthase (glutamine-hydrolysing): H4W23_05990.
  XTP <=> Xanthosine 5'-phosphate. XTP + H2O <=> Xanthosine 5'-phosphate + Diphosphate (R02720, EC 3.6.1.66). Catalysed by XTP/dITP diphosphohydrolase: rdgB.
  5-Hydroxyindoleacetaldehyde <=> Serotonin. Serotonin + H2O + Oxygen <=> 5-Hydroxyindoleacetaldehyde + Ammonia + Hydrogen peroxide (R02908, EC 1.4.3.4). Catalysed by monoamine oxidase: H4W23_02090, H4W23_08965, H4W23_37210.
  Pantetheine <=> Pantetheine 4'-phosphate. ATP + Pantetheine <=> ADP + Pantetheine 4'-phosphate (R02971, EC 2.7.1.33). Catalysed by type I pantothenate kinase: H4W23_24370; type III pantothenate kinase: H4W23_18175.
  UDP-N-acetylmuramoyl-L-alanine <=> UDP-N-acetylmuramate. ATP + UDP-N-acetylmuramate + L-Alanine <=> ADP + Orthophosphate + UDP-N-acetylmuramoyl-L-alanine (R03193, EC 6.3.2.8). Catalysed by UDP-N-acetylmuramate--alanine ligase: H4W23_30385.
  O-Acetyl-L-homoserine <=> L-Cystathionine. O-Acetyl-L-homoserine + L-Cysteine <=> L-Cystathionine + Acetate (R03217, EC 2.5.1.48). Catalysed by cystathionine gamma-synthase: H4W23_22540, H4W23_25580.
  4-Trimethylammoniobutanal <=> 4-Trimethylammoniobutanoate. 4-Trimethylammoniobutanal + NAD+ + H2O <=> 4-Trimethylammoniobutanoate + NADH + H+ (R03283, EC 1.2.1.3). Catalysed by aldehyde dehydrogenase (NAD+): H4W23_08490, H4W23_12065, H4W23_18385, H4W23_25230.
  3-Hydroxyphenylacetate <=> 3,4-Dihydroxyphenylacetate. 3-Hydroxyphenylacetate + Oxygen + NADH + H+ <=> 3,4-Dihydroxyphenylacetate + NAD+ + H2O (R03299, EC 1.14.14.9). Catalysed by 4-hydroxyphenylacetate 3-monooxygenase: H4W23_27820.
  3-Carboxy-cis,cis-muconate <=> 3,4-Dihydroxybenzoate. 3,4-Dihydroxybenzoate + Oxygen <=> 3-Carboxy-cis,cis-muconate (R01631, EC 1.13.11.3). Catalysed by protocatechuate 3,4-dioxygenase, alpha subunit: pcaG (H4W23_37165); protocatechuate 3,4-dioxygenase, beta subunit: pcaH (H4W23_37160).
  2-Carboxy-2,5-dihydro-5-oxofuran-2-acetate <=> 2-Oxo-2,3-dihydrofuran-5-acetate. 2-Carboxy-2,5-dihydro-5-oxofuran-2-acetate <=> 2-Oxo-2,3-dihydrofuran-5-acetate + CO2 (R03470, EC 4.1.1.44). Catalysed by 3-oxoadipate enol-lactonase / 4-carboxymuconolactone decarboxylase: H4W23_31680, pcaD.
  2',3'-Cyclic AMP <=> 3'-AMP. 2',3'-Cyclic AMP + H2O <=> 3'-AMP (R03537, EC 3.1.4.16). Catalysed by 2',3'-cyclic-nucleotide 2'-phosphodiesterase / 3'-nucleotidase: H4W23_10125.
  3'-AMP <=> Adenosine. 3'-AMP + H2O <=> Adenosine + Orthophosphate (R01562, EC 3.1.3.6). Catalysed by 2',3'-cyclic-nucleotide 2'-phosphodiesterase / 3'-nucleotidase: H4W23_10125; 5'/3'-nucleotidase: H4W23_27120.
  2',3'-Cyclic UMP <=> 3'-UMP. 2',3'-Cyclic UMP + H2O <=> 3'-UMP (R03538, EC 3.1.4.16). Catalysed by 2',3'-cyclic-nucleotide 2'-phosphodiesterase / 3'-nucleotidase: H4W23_10125.
  3'-UMP <=> Uridine. 3'-UMP + H2O <=> Uridine + Orthophosphate (R01877, EC 3.1.3.6). Catalysed by 2',3'-cyclic-nucleotide 2'-phosphodiesterase / 3'-nucleotidase: H4W23_10125; 5'/3'-nucleotidase: H4W23_27120.
  Cyanate <=> Carbamate. Cyanate + H+ + HCO3- <=> CO2 + Carbamate (R03546, EC 4.2.1.104). Catalysed by cyanate lyase: cynS (H4W23_30950).
  Carbamate <=> Carbamoyl phosphate. ATP + Carbamate <=> ADP + Carbamoyl phosphate (R01395, EC 6.3.5.5). Catalysed by carbamoyl-phosphate synthase large subunit: carB; carbamoyl-phosphate synthase small subunit: carA.
  D-Allose 6-phosphate <=> D-Allulose 6-phosphate (R09030, EC 5.3.1.6). Catalysed by ribose 5-phosphate isomerase B: H4W23_14205.
  L-Selenocysteine <=> L-Alanine + Hydrogen selenide. L-Selenocysteine + Reduced acceptor <=> Hydrogen selenide + L-Alanine + Acceptor (R03599, EC 4.4.1.16). Catalysed by cysteine desulfurase / selenocysteine lyase: H4W23_09680.
  5,6-Dihydroxyindole <=> Indole-5,6-quinone. 2 5,6-Dihydroxyindole + Oxygen <=> 2 Indole-5,6-quinone + 2 H2O (R04884, EC 1.14.18.1). Catalysed by tyrosinase: H4W23_25780, H4W23_35650.
  Aminoacetone <=> Methylglyoxal. Aminoacetone + H2O + Oxygen <=> Methylglyoxal + Ammonia + Hydrogen peroxide (R02529, EC 1.4.3.21, 1.4.3.4). Catalysed by monoamine oxidase: H4W23_02090, H4W23_08965, H4W23_37210; primary-amine oxidase: H4W23_30550.
  Phylloquinone <=> Phylloquinol. Phylloquinone + NADH + H+ <=> Phylloquinol + NAD+ (R03816, EC 1.6.5.2). Catalysed by NAD(P)H dehydrogenase (quinone): wrbA, H4W23_28565; NAD(P)H dehydrogenase (quinone): H4W23_23780.
  Glutaminyl-tRNA <=> L-Glutamyl-tRNA(Gln). Glutaminyl-tRNA + L-Glutamate + Orthophosphate + ADP <=> L-Glutamyl-tRNA(Gln) + L-Glutamine + ATP + H2O (R03905, EC 6.3.5.7). Catalysed by aspartyl-tRNA(Asn)/glutamyl-tRNA(Gln) amidotransferase subunit A: gatA (H4W23_28080); aspartyl-tRNA(Asn)/glutamyl-tRNA(Gln) amidotransferase subunit B: gatB (H4W23_28090); aspartyl-tRNA(Asn)/glutamyl-tRNA(Gln) amidotransferase subunit C: gatC (H4W23_28075).
  2',3'-Cyclic CMP <=> 3'-CMP. 2',3'-Cyclic CMP + H2O <=> 3'-CMP (R03929, EC 3.1.4.16). Catalysed by 2',3'-cyclic-nucleotide 2'-phosphodiesterase / 3'-nucleotidase: H4W23_10125.
  3'-CMP <=> Cytidine. 3'-CMP + H2O <=> Cytidine + Orthophosphate (R02370, EC 3.1.3.6). Catalysed by 2',3'-cyclic-nucleotide 2'-phosphodiesterase / 3'-nucleotidase: H4W23_10125; 5'/3'-nucleotidase: H4W23_27120.
  3-Hydroxyisovaleryl-CoA <=> 3-Methylcrotonyl-CoA. 3-Hydroxyisovaleryl-CoA <=> 3-Methylcrotonyl-CoA + H2O (R04137, EC 4.2.1.17). Catalysed by enoyl-CoA hydratase: H4W23_02185, H4W23_27915; 3-hydroxyacyl-CoA dehydrogenase / enoyl-CoA hydratase / 3-hydroxybutyryl-CoA epimerase: H4W23_32555.
  Globoside <=> alpha-D-Galactosyl-(1->4)-beta-D-galactosyl-(1->4)-beta-D-glucosyl-(1<->1)-ceramide. alpha-D-Galactosyl-(1->4)-beta-D-galactosyl-(1->4)-beta-D-glucosyl-(1<->1)-ceramide + N-Acetyl-D-galactosamine <=> Globoside + H2O (R04184, EC 3.2.1.52). Catalysed by hexosaminidase: H4W23_02715, H4W23_14890, H4W23_15680, H4W23_25000.
  alpha-D-Galactosyl-(1->4)-beta-D-galactosyl-(1->4)-beta-D-glucosyl-(1<->1)-ceramide <=> Lactosylceramide. alpha-D-Galactosyl-(1->4)-beta-D-galactosyl-(1->4)-beta-D-glucosyl-(1<->1)-ceramide + H2O <=> D-Galactose + Lactosylceramide (R03618, EC 3.2.1.22). Catalysed by alpha-galactosidase: H4W23_02385, H4W23_37000, H4W23_37280, H4W23_37340.
  (2S,3S)-3-Hydroxy-2-methylbutanoyl-CoA <=> 2-Methylacetoacetyl-CoA. (2S,3S)-3-Hydroxy-2-methylbutanoyl-CoA + NAD+ <=> 2-Methylacetoacetyl-CoA + NADH + H+ (R04203, EC 1.1.1.35). Catalysed by 3-hydroxyacyl-CoA dehydrogenase / enoyl-CoA hydratase / 3-hydroxybutyryl-CoA epimerase: H4W23_32555.
  (2S,3S)-3-Hydroxy-2-methylbutanoyl-CoA <=> 2-Methylbut-2-enoyl-CoA. (2S,3S)-3-Hydroxy-2-methylbutanoyl-CoA <=> 2-Methylbut-2-enoyl-CoA + H2O (R04204, EC 4.2.1.17). Catalysed by enoyl-CoA hydratase: H4W23_02185, H4W23_27915; 3-hydroxyacyl-CoA dehydrogenase / enoyl-CoA hydratase / 3-hydroxybutyryl-CoA epimerase: H4W23_32555.
  2-Methylbut-2-enoyl-CoA <=> (S)-2-Methylbutanoyl-CoA. (S)-2-Methylbutanoyl-CoA + Acceptor <=> 2-Methylbut-2-enoyl-CoA + Reduced acceptor (R03172, EC 1.3.8.1, 1.3.8.5, 1.3.8.7). Catalysed by butyryl-CoA dehydrogenase: H4W23_02740; acyl-CoA dehydrogenase: H4W23_01500, H4W23_02095, H4W23_08385; short-chain 2-methylacyl-CoA dehydrogenase: H4W23_14845.
  4-Hydroxyphenylethanol <=> 4-Hydroxyphenylacetaldehyde. 4-Hydroxyphenylethanol + NAD+ <=> 4-Hydroxyphenylacetaldehyde + NADH + H+ (R04304, EC 1.1.1.90). Catalysed by aryl-alcohol dehydrogenase: H4W23_39210.
  O-1-Alk-1-enyl-2-acyl-sn-glycero-3-phosphoethanolamine <=> 1-Alkenyl-2-acylglycerol. O-1-Alk-1-enyl-2-acyl-sn-glycero-3-phosphoethanolamine + H2O <=> 1-Alkenyl-2-acylglycerol + Ethanolamine phosphate (R07381, EC 3.1.4.3). Catalysed by phospholipase C: H4W23_12605, H4W23_28120, H4W23_38095.
  N-Acetyl-D-galactosaminyl-(N-acetylneuraminyl)-D-galactosyl-D-glucosylceramide <=> GM3. N-Acetyl-D-galactosaminyl-(N-acetylneuraminyl)-D-galactosyl-D-glucosylceramide + H2O <=> GM3 + N-Acetyl-D-galactosamine (R04586, EC 3.2.1.52). Catalysed by hexosaminidase: H4W23_02715, H4W23_14890, H4W23_15680, H4W23_25000.
  GM3 <=> Lactosylceramide. Lactosylceramide + N-Acetylneuraminate <=> GM3 + H2O (R03491, EC 3.2.1.18). Catalysed by sialidase-1: H4W23_03825.
  Phenylpropanoate <=> cis-3-(Carboxy-ethyl)-3,5-cyclo-hexadiene-1,2-diol. Phenylpropanoate + Oxygen + NADH + H+ <=> cis-3-(Carboxy-ethyl)-3,5-cyclo-hexadiene-1,2-diol + NAD+ (R06782, EC 1.14.12.19). Catalysed by 3-phenylpropionate/trans-cinnamate dioxygenase ferredoxin reductase component: H4W23_10655, H4W23_13330; 3-phenylpropionate/trans-cinnamate dioxygenase ferredoxin component: H4W23_09690.
  5-Hydroxyindoleacetaldehyde <=> 5-Hydroxyindoleacetate. 5-Hydroxyindoleacetaldehyde + NAD+ + H2O <=> 5-Hydroxyindoleacetate + H+ + NADH (R04903, EC 1.2.1.3). Catalysed by aldehyde dehydrogenase (NAD+): H4W23_08490, H4W23_12065, H4W23_18385, H4W23_25230.
  5-Hydroxykynurenamine <=> 4,6-Dihydroxyquinoline. 5-Hydroxykynurenamine + H2O + Oxygen <=> 4,6-Dihydroxyquinoline + Ammonia + Hydrogen peroxide + H2O (R04908, EC 1.4.3.4). Catalysed by monoamine oxidase: H4W23_02090, H4W23_08965, H4W23_37210.
  Se-Methyl-L-selenocysteine <=> Methaneselenol. Se-Methyl-L-selenocysteine + H2O <=> Pyruvate + Ammonia + Methaneselenol (R09366, EC 4.4.1.1). Catalysed by cystathionine gamma-lyase: H4W23_20540.
  L-Selenocysteine <=> L-Selenocystathionine. O-Phosphorylhomoserine + L-Selenocysteine <=> L-Selenocystathionine + Orthophosphate (R04944, EC 2.5.1.48). Catalysed by cystathionine gamma-synthase: H4W23_22540, H4W23_25580.
  L-Selenocystathionine <=> Selenohomocysteine. L-Selenocystathionine + H2O <=> Selenohomocysteine + Ammonia + Pyruvate (R04941, EC 4.4.1.13). Catalysed by cysteine-S-conjugate beta-lyase: H4W23_19160.
  Selenohomocysteine <=> L-Selenomethionine. Selenohomocysteine + 5-Methyltetrahydropteroyltri-L-glutamate <=> L-Selenomethionine + Tetrahydropteroyltri-L-glutamate (R09365, EC 2.1.1.13, 2.1.1.14). Catalysed by 5-methyltetrahydrofolate--homocysteine methyltransferase: metH; 5-methyltetrahydropteroyltriglutamate--homocysteine methyltransferase: metE.
  L-Selenomethionine <=> Methaneselenol. L-Selenomethionine + H2O <=> Methaneselenol + Ammonia + 2-Oxobutanoate (R04770, EC 4.4.1.1, 4.4.1.11). Catalysed by cystathionine gamma-lyase: H4W23_20540; methionine-gamma-lyase: H4W23_06240.
  L-Selenomethionine <=> Selenomethionyl-tRNA(Met). ATP + L-Selenomethionine + tRNA(Met) <=> AMP + Diphosphate + Selenomethionyl-tRNA(Met) (R04773, EC 6.1.1.10). Catalysed by methionyl-tRNA synthetase: H4W23_19790, H4W23_22730.
  L-Selenocysteine <=> L-Selenocystathionine. O-Succinyl-L-homoserine + L-Selenocysteine <=> L-Selenocystathionine + Succinate (R04946, EC 2.5.1.48). Catalysed by cystathionine gamma-synthase: H4W23_22540, H4W23_25580.
  GA2 <=> Lactosylceramide. GA2 + H2O <=> Lactosylceramide + N-Acetyl-D-galactosamine (R03492, EC 3.2.1.52). Catalysed by hexosaminidase: H4W23_02715, H4W23_14890, H4W23_15680, H4W23_25000.
  2',3'-Cyclic GMP <=> Guanosine 3'-phosphate. 2',3'-Cyclic GMP + H2O <=> Guanosine 3'-phosphate (R05135, EC 3.1.4.16). Catalysed by 2',3'-cyclic-nucleotide 2'-phosphodiesterase / 3'-nucleotidase: H4W23_10125.
  Guanosine 3'-phosphate <=> Guanosine. Guanosine 3'-phosphate + H2O <=> Guanosine + Orthophosphate (R02148, EC 3.1.3.6). Catalysed by 2',3'-cyclic-nucleotide 2'-phosphodiesterase / 3'-nucleotidase: H4W23_10125; 5'/3'-nucleotidase: H4W23_27120.
  trans-3-Chloroacrylic acid <=> trans-3-Chloroallyl aldehyde. trans-3-Chloroallyl aldehyde + H2O <=> trans-3-Chloroacrylic acid + 2 H+ (R05237, EC 1.2.1.3). Catalysed by aldehyde dehydrogenase (NAD+): H4W23_08490, H4W23_12065, H4W23_18385, H4W23_25230.
  trans-3-Chloroallyl aldehyde <=> trans-3-Chloro-2-propene-1-ol. trans-3-Chloro-2-propene-1-ol + NAD+ <=> trans-3-Chloroallyl aldehyde + NADH + H+ (R05233, EC 1.1.1.1). Catalysed by S-(hydroxymethyl)glutathione dehydrogenase / alcohol dehydrogenase: H4W23_08485, H4W23_11840.
  trans-3-Chloro-2-propene-1-ol <=> trans-1,3-Dichloropropene. trans-1,3-Dichloropropene + H2O <=> trans-3-Chloro-2-propene-1-ol + Hydrochloric acid (R05367, EC 3.8.1.5). Catalysed by haloalkane dehalogenase: H4W23_01335.
  cis-3-Chloroacrylic acid <=> cis-3-Chloroallyl aldehyde. cis-3-Chloroallyl aldehyde + H2O <=> cis-3-Chloroacrylic acid + 2 H+ (R05238, EC 1.2.1.3). Catalysed by aldehyde dehydrogenase (NAD+): H4W23_08490, H4W23_12065, H4W23_18385, H4W23_25230.
  cis-3-Chloroallyl aldehyde <=> cis-3-Chloro-2-propene-1-ol. cis-3-Chloro-2-propene-1-ol + NAD+ <=> cis-3-Chloroallyl aldehyde + NADH + H+ (R05234, EC 1.1.1.1). Catalysed by S-(hydroxymethyl)glutathione dehydrogenase / alcohol dehydrogenase: H4W23_08485, H4W23_11840.
  cis-3-Chloro-2-propene-1-ol <=> cis-1,3-Dichloropropene. cis-1,3-Dichloropropene + H2O <=> cis-3-Chloro-2-propene-1-ol + Hydrochloric acid (R05368, EC 3.8.1.5). Catalysed by haloalkane dehalogenase: H4W23_01335.
  Chloroacetic acid <=> Chloroacetaldehyde. Chloroacetaldehyde + NAD+ + H2O <=> Chloroacetic acid + NADH + H+ (R05286, EC 1.2.1.3). Catalysed by aldehyde dehydrogenase (NAD+): H4W23_08490, H4W23_12065, H4W23_18385, H4W23_25230.
  2-Chloroethanol <=> 1,2-Dichloroethane. 1,2-Dichloroethane + H2O <=> 2-Chloroethanol + Hydrochloric acid (R05284, EC 3.8.1.5). Catalysed by haloalkane dehalogenase: H4W23_01335.
  Adipate semialdehyde <=> Adipate. Adipate semialdehyde + NADP+ + H2O <=> Adipate + NADPH + H+ (R05099, EC 1.2.1.4). Catalysed by NADP-dependent aldehyde dehydrogenase: H4W23_09490.
  Cobalt-precorrin 3 <=> Cobalt-precorrin 4. Cobalt-precorrin 3 + S-Adenosyl-L-methionine <=> Cobalt-precorrin 4 + S-Adenosyl-L-homocysteine (R05809, EC 2.1.1.131). Catalysed by precorrin-2 C20-methyltransferase / precorrin-3B C17-methyltransferase: cobJ.
  L-Allothreonine <=> Glycine. L-Allothreonine <=> Glycine + Acetaldehyde (R06171, EC 4.1.2.48). Catalysed by threonine aldolase: H4W23_05555.
  (R)-Lipoate <=> Lipoyl-AMP. ATP + (R)-Lipoate <=> Diphosphate + Lipoyl-AMP (R07770, EC 6.3.1.20). Catalysed by lipoate---protein ligase: H4W23_31820.
  7,9,12-Decaketide intermediate 4 <=> 7,9,12-Decaketide intermediate 5. 7,9,12-Decaketide intermediate 4 + NADPH + H+ <=> 7,9,12-Decaketide intermediate 5 + NADP+ (R09264, EC 1.1.1.-). Catalysed by ketoreductase: fabG.
  7,9,12-Decaketide intermediate 6 <=> 12-Deoxyaklanonic acid (R09326). Catalysed by cyclase: H4W23_11705.
  1D-chiro-Inositol <=> 1-Keto-D-chiro-inositol. 1D-chiro-Inositol + NAD+ <=> 1-Keto-D-chiro-inositol + NADH + H+ (R09951, EC 1.1.1.369). Catalysed by myo-inositol 2-dehydrogenase / D-chiro-inositol 1-dehydrogenase: H4W23_31605.
  Linamarin <=> Acetone cyanohydrin. Linamarin + H2O <=> Acetone cyanohydrin + beta-D-Glucose (R10040, EC 3.2.1.21). Catalysed by beta-glucosidase: H4W23_06335, H4W23_12435, H4W23_25515, H4W23_27125, H4W23_33775, H4W23_39475; beta-glucosidase: H4W23_04950, H4W23_04980, H4W23_33540, H4W23_36955, H4W23_39505.
  Propan-2-ol <=> Acetone. Propan-2-ol + NAD+ <=> Acetone + NADH + H+ (R10703, EC 1.1.1.-). Catalysed by alcohol dehydrogenase: H4W23_04270, H4W23_34775.
  (S)-2-Aminobutanoate <=> 2-Oxobutanoate. (S)-2-Aminobutanoate + 2-Oxoglutarate <=> 2-Oxobutanoate + L-Glutamate (R10991, EC 2.6.1.42). Catalysed by branched-chain amino acid aminotransferase: H4W23_05225, H4W23_07610, H4W23_28260, H4W23_36140.
  (S)-2-Aminobutanoate <=> gamma-L-Glutamyl-L-2-aminobutyrate. ATP + L-Glutamate + (S)-2-Aminobutanoate <=> ADP + Orthophosphate + gamma-L-Glutamyl-L-2-aminobutyrate (R10993, EC 6.3.2.2). Catalysed by glutamate---cysteine ligase: egtA.
  (R)-Lipoate <=> Enzyme N6-(lipoyl)lysine. ATP + (R)-Lipoate + [Lipoyl-carrier protein]-L-lysine <=> Protein N6-(lipoyl)lysine + AMP + Diphosphate (R11143, EC 6.3.1.20). Catalysed by lipoate---protein ligase: H4W23_31820.
  (R)-Lipoate <=> Lipoylprotein. ATP + (R)-Lipoate + Glycine cleavage system H <=> Lipoylprotein + AMP + Diphosphate (R12433, EC 6.3.1.20). Catalysed by lipoate---protein ligase: H4W23_31820.
  Dihydrolipoate <=> Dihydrolipoyl-AMP. ATP + Dihydrolipoate <=> Dihydrolipoyl-AMP + Diphosphate (R12434). Catalysed by lipoate---protein ligase: H4W23_31820.
  Bilirubin <=> Biliverdin. Bilirubin + Oxidised coenzyme F420-(gamma-Glu)n <=> Biliverdin + Reduced coenzyme F420-(gamma-Glu)n (R12481, EC 1.3.98.-). Catalysed by F420H(2)-dependent biliverdin reductase: H4W23_12810, H4W23_19220.
  Daidzin <=> Daidzein. Daidzin + H2O <=> Daidzein + beta-D-Glucose (R13051, EC 3.2.1.21). Catalysed by beta-glucosidase: H4W23_06335, H4W23_12435, H4W23_25515, H4W23_27125, H4W23_33775, H4W23_39475; beta-glucosidase: H4W23_04950, H4W23_04980, H4W23_33540, H4W23_36955, H4W23_39505.
  Acyl-[acyl-carrier protein] + Malonyl-[acyl-carrier protein] <=> 3-Oxoacyl-[acyl-carrier protein] + CO2 + Acyl-carrier protein (R02768, EC 2.3.1.179). Catalysed by 3-oxoacyl-[acyl-carrier-protein] synthase II: fabF, H4W23_31655.
  1,3,4,6-Tetrachloro-1,4-cyclohexadiene + H2O <=> 2,4,5-Trichloro-2,5-cyclohexadiene-1-ol + Hydrochloric acid (R05369, EC 3.8.1.5). Catalysed by haloalkane dehalogenase: H4W23_01335.
  2,4,5-Trichloro-2,5-cyclohexadiene-1-ol + H2O <=> 2,5-Dichloro-2,5-cyclohexadiene-1,4-diol + Hydrochloric acid (R05370, EC 3.8.1.5). Catalysed by haloalkane dehalogenase: H4W23_01335.

## Other genes on the map
  H4W23_16680: fatty acid desaturase [K00507; EC 1.14.19.1]
  atpB (H4W23_27435): F0F1 ATP synthase subunit A [K02108]
  H4W23_27445: F0F1 ATP synthase subunit B [K02109]
  H4W23_32580: hypothetical protein [K02109]
  atpE (H4W23_27440): ATP synthase F0 subunit C [K02110]
  H4W23_27455: F0F1 ATP synthase subunit alpha [K02111; EC 7.1.2.2, 7.2.2.1]
  atpD (H4W23_27465): F0F1 ATP synthase subunit beta [K02112; EC 7.1.2.2, 7.2.2.1]
  H4W23_27450: F0F1 ATP synthase subunit delta [K02113]
  H4W23_27470: F0F1 ATP synthase subunit epsilon [K02114]
  H4W23_27460: F0F1 ATP synthase subunit gamma [K02115]
  ctaD (H4W23_08790): cytochrome c oxidase subunit I [K02274; EC 7.1.1.9]
  ctaD (H4W23_10890): cytochrome c oxidase subunit I [K02274; EC 7.1.1.9]
  coxB (H4W23_10895): cytochrome c oxidase subunit II [K02275; EC 7.1.1.9]
  H4W23_10870: heme-copper oxidase subunit III [K02276; EC 7.1.1.9]
  nagB (H4W23_26915): glucosamine-6-phosphate deaminase [K02564; EC 3.5.99.6]
  H4W23_10560: penicillin-binding protein 2 [K03587; EC 3.4.16.4]
  H4W23_03020: NAD(P)/FAD-dependent oxidoreductase [K03885; EC 1.6.5.9]
  H4W23_16375: NAD(P)/FAD-dependent oxidoreductase [K03885; EC 1.6.5.9]
  H4W23_19445: FAD-dependent oxidoreductase [K03885; EC 1.6.5.9]
  H4W23_21510: NAD(P)/FAD-dependent oxidoreductase [K03885; EC 1.6.5.9]
  H4W23_10865: c-type cytochrome [K03889; EC 7.1.1.8]
  H4W23_10860: Rieske 2Fe-2S domain-containing protein [K03890; EC 7.1.1.8]
  H4W23_10855: cytochrome bc complex cytochrome b subunit [K03891; EC 7.1.1.8]
  H4W23_09520: penicillin-binding protein 2 [K05364]
  H4W23_20190: penicillin-binding protein 2 [K05364]
  H4W23_27275: penicillin-binding protein 2 [K05364]
  H4W23_26055: penicillin-binding protein [K05366; EC 2.4.99.28, 3.4.16.4]
  mrdA (H4W23_14075): penicillin-binding protein 2 [K05515; EC 3.4.16.4]
  H4W23_04565: D-alanyl-D-alanine carboxypeptidase [K07258; EC 3.4.16.4]
  H4W23_17325: D-alanyl-D-alanine carboxypeptidase [K07258; EC 3.4.16.4]
  H4W23_24920: D-alanyl-D-alanine carboxypeptidase [K07258; EC 3.4.16.4]
  H4W23_39965: D-alanyl-D-alanine carboxypeptidase [K07258; EC 3.4.16.4]
  dacB (H4W23_18325): D-alanyl-D-alanine carboxypeptidase/D-alanyl-D-alanine-endopeptidase [K07259; EC 3.4.16.4, 3.4.21.-]
  H4W23_04850: lysine N(6)-hydroxylase/L-ornithine N(5)-oxygenase family protein [K10531; EC 1.14.13.195, 1.14.13.196]
  H4W23_23425: DoxX family membrane protein [K16937; EC 1.8.5.2]
  H4W23_24650: DoxX family protein [K16937; EC 1.8.5.2]
  H4W23_07965: penicillin acyltransferase [K19200]
  H4W23_00620: acyl-CoA desaturase [K22769; EC 1.14.19.-]
  H4W23_00615: ferredoxin reductase [K22770]
  H4W23_10885: cytochrome c oxidase subunit 4 [K27109; EC 7.1.1.9]

## Modules complete in this genome
  Valine/isoleucine biosynthesis, pyruvate => valine / 2-oxobutanoate => isoleucine (M00019)
  Serine biosynthesis, glycerate-3P => serine (M00020)
  GABA (gamma-Aminobutyrate) shunt (M00027)
  C10-C20 isoprenoid biosynthesis, bacteria (M00364)
  C10-C20 isoprenoid biosynthesis, archaea (M00365)
  Histidine biosynthesis, PRPP => histidine (M00026)
  Ornithine biosynthesis, glutamate => ornithine (M00028)
  Methionine degradation (M00035)
  De novo purine biosynthesis, PRPP + glutamine => IMP (M00048)
  Adenine ribonucleotide biosynthesis, IMP => ADP,ATP (M00049)
  Guanine ribonucleotide biosynthesis, IMP => GDP,GTP (M00050)
  Pyrimidine ribonucleotide biosynthesis, UMP => UDP/UTP,CDP/CTP (M00052)
  Ectoine biosynthesis, aspartate => ectoine (M00033)
  Deoxyribonucleotide biosynthesis, ADP/GDP/CDP/UDP => dATP/dGTP/dCTP/dUTP (M00053)
  beta-Oxidation, acyl-CoA synthesis (M00086)
  GABA biosynthesis, eukaryotes, putrescine => GABA (M00135)
  Cysteine biosynthesis, homocysteine + serine => cysteine (M00338)
  NADH:quinone oxidoreductase, prokaryotes (M00144)
  Succinate dehydrogenase, prokaryotes (M00149)
  Citrate cycle, first carbon oxidation, oxaloacetate => 2-oxoglutarate (M00010)
  Citrate cycle, second carbon oxidation, 2-oxoglutarate => oxaloacetate (M00011)
  Glyoxylate cycle (M00012)
  Glycolysis, core module involving three-carbon compounds (M00002)
  Gluconeogenesis, oxaloacetate => fructose-6P (M00003)
  Pentose phosphate pathway (Pentose phosphate cycle) (M00004)
  PRPP biosynthesis, ribose-5P => PRPP (M00005)
  Pentose phosphate pathway, oxidative phase, glucose-6P => ribulose-5P (M00006)
  Glycolysis (Embden-Meyerhof pathway), glucose => pyruvate (M00001)
  NAD biosynthesis, aspartate => quinolinate => NAD (M00115)
  Pantothenate biosynthesis, valine/L-aspartate => pantothenate (M00119)
  Pentose phosphate pathway, non-oxidative phase, fructose-6P => ribose-5P (M00007)
  Citrate cycle (TCA cycle, Krebs cycle) (M00009)
  Proline biosynthesis, glutamate => proline (M00015)
  Lysine biosynthesis, succinyl-DAP pathway, aspartate => lysine (M00016)
  Threonine biosynthesis, aspartate => homoserine => threonine (M00018)
  Coenzyme A biosynthesis, pantothenate => CoA (M00120)
  Heme biosynthesis, plants and bacteria, glutamate => heme (M00121)
  Cobalamin biosynthesis, cobyrinate a,c-diamide => cobalamin (M00122)
  Biotin biosynthesis, pimeloyl-ACP/CoA => biotin (M00123)
  C5 isoprenoid biosynthesis, non-mevalonate pathway (M00096)
  Propanoyl-CoA metabolism, propanoyl-CoA => succinyl-CoA (M00741)
  Assimilatory sulfate reduction, sulfate => H2S (M00176)
  Type II polyketide backbone biosynthesis, acyl-CoA + malonyl-CoA => polyketide (M00778)
  Cytochrome bc1 complex respiratory unit (M00151)
  Cytochrome c oxidase, prokaryotes (M00155)
  Glycine cleavage system (M00621)
  Galactose degradation, Leloir pathway, galactose => alpha-D-glucose-1P (M00632)
  UDP-Gal biosynthesis, Gal => UDP-Gal (M00554)
  Isoleucine biosynthesis, threonine => 2-oxobutanoate => isoleucine (M00570)
  F-type ATPase, prokaryotes and chloroplasts (M00157)
  Phosphate acetyltransferase-acetate kinase pathway, acetyl-CoA => acetate (M00579)
  Leucine biosynthesis, 2-oxoisovalerate => 2-oxoisocaproate (M00432)
  CAM (Crassulacean acid metabolism), dark (M00168)
  Pyruvate oxidation, pyruvate => acetyl-CoA (M00307)
  beta-Oxidation (M00087)
  Phosphatidylethanolamine (PE) biosynthesis, PA => PS => PE (M00093)
  Arginine biosynthesis, ornithine => arginine (M00844)
  Siroheme biosynthesis, glutamyl-tRNA => siroheme (M00846)
  dTDP-D-desosamine biosynthesis (M00797)
  dTDP-L-Rha biosynthesis, Glc-1P => dTDP-L-Rha (M00793)
  Lipoic acid biosynthesis, plants and bacteria, octanoyl-ACP => dihydrolipoyl-E2/H (M00881)
  Pyrimidine deoxyribonucleotide biosynthesis, UDP => dTTP (M00938)
  Proline degradation, proline => glutamate (M00970)
  Proline metabolism (M00972)
  Heme biosynthesis, bacteria, glutamyl-tRNA => coproporphyrin III => heme (M00926)
  UDP-GlcNAc biosynthesis, prokaryotes, Fru-6P => UDP-GlcNAc (M00909)
  Pyridoxal phosphate biosynthesis, R5P + glyceraldehyde-3P + glutamine => pyridoxal-P (M00916)
  Menaquinone biosynthesis, futalosine pathway (M00930)
  UDP-MurNAc biosynthesis, Fru-6P => UDP-MurNAc (M00995)
  Ornithine-ammonia cycle (M00978)
  GDP-Man biosynthesis, Fru-6P => GDP-Man (M01000)

## Related pathways
  Glycolysis / Gluconeogenesis; Citrate cycle (TCA cycle); Pentose phosphate pathway; Pentose and glucuronate interconversions; Fructose and mannose metabolism; Galactose metabolism; Ascorbate and aldarate metabolism; Fatty acid biosynthesis; Fatty acid degradation; Mycolic acid biosynthesis; Ubiquinone and other terpenoid-quinone biosynthesis; Oxidative phosphorylation; Arginine biosynthesis; Purine metabolism; Pyrimidine metabolism; Alanine, aspartate and glutamate metabolism; Tetracycline biosynthesis; Glycine, serine and threonine metabolism; Monobactam biosynthesis; Cysteine and methionine metabolism; Valine, leucine and isoleucine degradation; Valine, leucine and isoleucine biosynthesis; Lysine biosynthesis; Lysine degradation; Penicillin and cephalosporin biosynthesis; Arginine and proline metabolism; Carbapenem biosynthesis; Histidine metabolism; Tyrosine metabolism; Phenylalanine metabolism; Chlorocyclohexane and chlorobenzene degradation; Benzoate degradation; Tryptophan metabolism; Phenylalanine, tyrosine and tryptophan biosynthesis; Novobiocin biosynthesis; Phenazine biosynthesis; beta-Alanine metabolism; Taurine and hypotaurine metabolism; Phosphonate and phosphinate metabolism; Selenocompound metabolism; Cyanoamino acid metabolism; D-Amino acid metabolism; Glutathione metabolism; Starch and sucrose metabolism; Other glycan degradation; Other types of O-glycan biosynthesis; Mannose type O-glycan biosynthesis; Amino sugar and nucleotide sugar metabolism; Streptomycin biosynthesis; Biosynthesis of 12-, 14- and 16-membered macrolides; Polyketide sugar unit biosynthesis; Acarbose and validamycin biosynthesis; Biosynthesis of various nucleotide sugars; O-Antigen repeat unit biosynthesis; Exopolysaccharide biosynthesis; Peptidoglycan biosynthesis; Teichoic acid biosynthesis; Glycerolipid metabolism; Inositol phosphate metabolism; Glycerophospholipid metabolism; Ether lipid metabolism; Arabinogalactan biosynthesis - Mycobacterium; alpha-Linolenic acid metabolism; Sphingolipid metabolism; Pyruvate metabolism; Dioxin degradation; Xylene degradation; Toluene degradation; Chloroalkane and chloroalkene degradation; Naphthalene degradation; Aminobenzoate degradation; Glyoxylate and dicarboxylate metabolism; Nitrotoluene degradation; Propanoate metabolism; Styrene degradation; Butanoate metabolism; C5-Branched dibasic acid metabolism; One carbon pool by folate; Methane metabolism; Carbon fixation by Calvin cycle; Other carbon fixation pathways; Thiamine metabolism; Riboflavin metabolism; Vitamin B6 metabolism; Nicotinate and nicotinamide metabolism; Pantothenate and CoA biosynthesis; Biotin metabolism; Lipoic acid metabolism; Folate biosynthesis; Porphyrin metabolism; Terpenoid backbone biosynthesis; Carotenoid biosynthesis; Pinene, camphor and geraniol degradation; Sesquiterpenoid and triterpenoid biosynthesis; Nitrogen metabolism; Sulfur metabolism; Caprolactam degradation; Degradation of flavonoids; Steroid degradation; Biosynthesis of various plant secondary metabolites; Biosynthesis of unsaturated fatty acids; Biosynthesis of ansamycins; Biosynthesis of vancomycin group antibiotics; Biosynthesis of type II polyketide backbone; Biosynthesis of type II polyketide products; Biosynthesis of enediyne antibiotics
